Pathway: Folate biosynthesis - Candidatus Arthromitus sp. SFB-mouse-NL
KEGG pathway aso00790
Organism: Candidatus Arthromitus sp. SFB-mouse-NL (Prokaryotes > Bacteria > Clostridia > Neoarthromitus)
Derived from the reference map by orthology, which does not show that the pathway is active here.
Class: Metabolism > Metabolism of cofactors and vitamins

Reactions:
Dihydrofolate <=> Tetrahydrofolate. Tetrahydrofolate + NAD+ <=> Dihydrofolate + NADH + H+ (R00936, EC 1.5.1.3). Catalysed by dihydrofolate reductase: SFBmNL_00489.
Dihydrofolate <=> Tetrahydrofolate. Tetrahydrofolate + NADP+ <=> Dihydrofolate + NADPH + H+ (R00939, EC 1.5.1.3). Catalysed by dihydrofolate reductase: SFBmNL_00489.
Dihydrofolate <=> Folate. Dihydrofolate + NAD+ <=> Folate + NADH + H+ (R02235, EC 1.5.1.3). Catalysed by dihydrofolate reductase: SFBmNL_00489.
Folate => Tetrahydrofolate. Tetrahydrofolate + 2 NAD+ <=> Folate + 2 NADH + 2 H+ (R00937, EC 1.5.1.3). Catalysed by dihydrofolate reductase: SFBmNL_00489.
Folate => Tetrahydrofolate. Tetrahydrofolate + 2 NADP+ <=> Folate + 2 NADPH + 2 H+ (R00940, EC 1.5.1.3). Catalysed by dihydrofolate reductase: SFBmNL_00489.
Dihydrofolate <=> Folate. Dihydrofolate + NADP+ <=> Folate + NADPH + H+ (R02236, EC 1.5.1.3). Catalysed by dihydrofolate reductase: SFBmNL_00489.
7,8-Dihydrobiopterin => Tetrahydrobiopterin. Tetrahydrobiopterin + NADP+ <=> 7,8-Dihydrobiopterin + NADPH + H+ (R11765, EC 1.5.1.3). Catalysed by dihydrofolate reductase: SFBmNL_00489.
